One subsystem of pair5_40-250GAP (csiro/PLUM), a genome-scale metabolic model of Pseudomonas aeruginosa PAO1: 19 reactions and 23 genes.
The model file names no subsystems; reactions are grouped by the subsystem or pathway that their identifiers have in BiGG, VMH, KEGG or MetaCyc, so a group may be only a fragment of its pathway.

- Ethanolamine → Acetaldehyde + Ammonium in the cytosol. ethanolamine ammonia-lyase (EC 4.3.1.7), encoded by eutB [PA4024] and PA4025.
- Acetyl-CoA + D-Glucosamine 1-phosphate → N-Acetyl-D-glucosamine 1-phosphate + CoA + H+ in the cytosol. glucosamine-1-phosphate N-acetyltransferase (EC 2.3.1.157, 2.3.1.4), encoded by glmU [PA5552].
- N-Acetyl-D-glucosamine 1-phosphate + H+ + UTP → Diphosphate + UDP-N-acetyl-D-glucosamine in the cytosol. UDP-N-acetylglucosamine diphosphorylase (EC 2.7.7.23), encoded by glmU [PA5552].
- UDP-N-acetyl-D-glucosamine ⇌ UDP-N-acetyl-D-mannosamine in the cytosol. UDP-N-acetylglucosamine 2-epimerase (EC 5.1.3.14), encoded by wbpI [PA3148].
- UDP-N-acetyl-D-glucosamine + Undecaprenyl-diphospho-N-acetylmuramoyl-L-alanyl-D-glutamyl-meso-2,6-diaminopimeloyl-D-alanyl-D-alanine → H+ + Undecaprenyl-diphospho-N-acetylmuramoyl-(N-acetylglucosamine)-L-alanyl-D-glutamyl-meso-2,6-diaminopimeloyl-D-alanyl-D-alanine + UDP in the cytosol. UDP-N-acetylglucosamine-N-acetylmuramyl-(pentapeptide)pyrophosphoryl-undecaprenol N-acetylglucosamine transferase (EC 2.4.1.227), encoded by murG [PA4412].
- dTTP + D-Glucose 1-phosphate + H+ → dTDPglucose + Diphosphate in the cytosol. glucose-1-phosphate thymidylyltransferase, encoded by rmlA [PA5163].
- dTDPglucose → dTDP-4-dehydro-6-deoxy-D-glucose + H2O in the cytosol. dTDPglucose 4,6-dehydratase (EC 4.2.1.46), encoded by rmlB [PA5161].
- dTDP-4-dehydro-6-deoxy-D-glucose ⇌ dTDP-4-dehydro-6-deoxy-L-mannose in the cytosol. dTDP-4-dehydrorhamnose 3,5-epimerase (EC 5.1.3.13), encoded by rmlC [PA5164].
- dTDP-6-deoxy-L-mannose + NADP+ ⇌ dTDP-4-dehydro-6-deoxy-L-mannose + H+ + NADPH in the cytosol. dTDP-4-dehydrorhamnose reductase (EC 1.1.1.133), encoded by rmlD [PA5162].
- D-Glucose 1-phosphate + H+ + UTP → Diphosphate + UDPglucose in the cytosol. UTP-glucose-1-phosphate uridylyltransferase (irreversible) (EC 2.7.7.64, 2.7.7.9), encoded by galU [PA2023].
- H2O + 2 NAD+ + UDPglucose ⇌ 3 H+ + 2 NADH + UDP-D-glucuronate in the cytosol. UDPglucose 6-dehydrogenase (EC 1.1.1.22), encoded by PA3559 or PA2022 or algD [PA3540].
- D-Glutamate ⇌ L-Glutamate in the cytosol. glutamate racemase (EC 5.1.1.3), encoded by murI [PA4662].
- GDP + H+ + D-Mannose 1-phosphate ⇌ GDP-D-mannose + Phosphate in the cytosol. mannose-1-phosphate guanylyltransferase (GDP) reversible (EC 2.7.7.22), encoded by wbpW [PA5452] or pslB [PA2232] or algA [PA3551].
- D-Glucosamine 1-phosphate ⇌ D-Glucosamine 6-phosphate in the cytosol. phosphoglucosamine mutase (EC 5.4.2.10), encoded by glmM [PA4749].
- H+ + NADPH + UDP-N-acetyl-3-O-(1-carboxyvinyl)-D-glucosamine → NADP+ + UDP-N-acetylmuramate in the cytosol. UDP-N-acetylenolpyruvoylglucosamine reductase (EC 1.3.1.98), encoded by murB [PA2977].
- L-Alanine + ATP + UDP-N-acetylmuramate → ADP + H+ + Phosphate + UDP-N-acetylmuramoyl-L-alanine in the cytosol. UDP-N-acetylmuramoyl-L-alanine synthetase (EC 6.3.2.8), encoded by murC [PA4411].
- ATP + D-Glutamate + UDP-N-acetylmuramoyl-L-alanine → ADP + H+ + Phosphate + UDP-N-acetylmuramoyl-L-alanyl-D-glutamate in the cytosol. UDP-N-acetylmuramoyl-L-alanyl-D-glutamate synthetase (EC 6.3.2.9), encoded by murD [PA4414].
- meso-2,6-Diaminoheptanedioate + ATP + UDP-N-acetylmuramoyl-L-alanyl-D-glutamate → ADP + H+ + Phosphate + UDP-N-acetylmuramoyl-L-alanyl-D-gamma-glutamyl-meso-2,6-diaminopimelate in the cytosol. UDP-N-acetylmuramoyl-L-alanyl-D-glutamyl-meso-2,6-diaminopimelate synthetase (EC 6.3.2.13), encoded by murE [PA4417].
- D-Alanyl-D-alanine + ATP + UDP-N-acetylmuramoyl-L-alanyl-D-gamma-glutamyl-meso-2,6-diaminopimelate → ADP + H+ + Phosphate + UDP-N-acetylmuramoyl-L-alanyl-D-glutamyl-meso-2,6-diaminopimeloyl-D-alanyl-D-alanine in the cytosol. UDP-N-acetylmuramoyl-L-alanyl-D-glutamyl-meso-2,6-diaminopimeloyl-D-alanyl-D-alanine synthetase (EC 6.3.2.10), encoded by murF [PA4416].

Genes: eutB, PA4025, glmU, rmlA, galU, murI, wbpW, pslB, algA, glmM, rmlC, rmlD, rmlB, murE, wbpI, murG, murD, murC, murB, PA3559, PA2022, algD, murF

Subsystem: Cell Envelope Biosynthesis